AGORA 1.03 Moraxella catarrhalis RH4: Vitamin B12 metabolism
Organism: Moraxella catarrhalis RH4
11 reactions and 4 genes.

reaction | equation | compartment | EC | gene rule | PMID
CBIAT: Cobinamide adenyltransferase | ATP + Cobinamide + H+ ⇌ Adenosyl cobinamide + triphosphate(5-) | cytosol | 2.5.1.17 | g.3162.peg.393 | -
ADOCBIK: Adenosyl cobinamide kinase | Adenosyl cobinamide + ATP → Adenosyl cobinamide phosphate + ADP + H+ | cytosol | 2.7.1.156 | unknown gene | -
ACBIPGT: Adenosyl cobinamide phosphate guanyltransferase | Adenosyl cobinamide phosphate + GTP + H+ → Adenosine-GDP-cobinamide + Diphosphate | cytosol | 2.7.7.62 | unknown gene | -
ADOCBLS: Adenosylcobalamin 5-phosphate synthase | Adenosine-GDP-cobinamide + N1-(alpha-D-ribosyl)-5,6-dimethylbenzimidazole → Adenosylcobalamin + GMP + H+ | cytosol | 2.7.8.26 | unknown gene | -
CPPPGO2: Oxygen Independent coproporphyrinogen-III oxidase | 2 S-Adenosyl-L-methionine + Coproporphyrinogen III → 2 CO2 + 2 5-Deoxyadenosine + 2 L-methionine + Protoporphyrinogen IX | cytosol | 1.3.98.3, 1.3.99.22 | g.3162.peg.682 | -
CYRDAR: cob(II)yrinic acid a,c-diamide reductase | 2 Cob(II)yrinate a,c diamide + NADH → 2 Cob(I)yrinate a,c diamide + H+ + NAD+ | cytosol | - | 749219.3.peg.1239 | -
CYRDAAT: cob(I)yrinic acid a,c-diamide adenosyltransferase | ATP + Cob(I)yrinate a,c diamide + H+ → Adenosyl cobyrinate diamide + triphosphate(5-) | cytosol | 2.5.1.17 | 749219.3.peg.1239 | -
RZ5PP: alpha-ribazole 5-phosphate phosphatase | N1-(5-Phospho-alpha-D-ribosyl)-5,6-dimethylbenzimidazole + H2O → phosphate + N1-(alpha-D-ribosyl)-5,6-dimethylbenzimidazole | cytosol | 3.1.3.73 | unknown gene | -
SHCHF: sirohydrochlorin ferrochelatase | Fe2+ + sirohydrochlorin → 3 H+ + Siroheme | cytosol | 4.99.1.4 | g.3162.peg.242 | -
UPP3MT3: S adenosyl L methionine uroporphyrinogen III C methyltransferase | S-Adenosyl-L-methionine + Uroporphyrinogen III ⇌ S-Adenosyl-L-homocysteine + H+ + Precorrin 1 | cytosol | - | g.3162.peg.242 | -
P1CM: S adenosyl L methionine precorrin 1 C methyltransferase | S-Adenosyl-L-methionine + Precorrin 1 ⇌ S-Adenosyl-L-homocysteine + dihydrosirohydrochlorin | cytosol | - | g.3162.peg.242 | -